Citric Acid Cycle in an organism or community that the file does not name
Subsystem of B_eggerthii (behzadk/ParaGEM), a genome-scale metabolic model of an organism or community that the file does not name. It holds 8 reactions and 8 genes.
The model file names no subsystems; reactions are grouped by the subsystem or pathway that their identifiers have in BiGG, VMH, KEGG or MetaCyc, so a group may be only a fragment of its pathway.

- CoA + S Succinyldihydrolipoamide => Succinyl-CoA + Dihydrolipoamide in the cytosol. Oxoglutarate dehydrogenase (dihydrolipoamide S-succinyltransferase) (EC 2.3.1.61), encoded by EEC55075_1.
- Fumarate + H2O <=> L-Malate in the cytosol. Fumarase (EC 4.2.1.2), encoded by EEC54869_1.
- L-Malate + NAD+ <=> H+ + NADH + Oxaloacetate in the cytosol. Malate dehydrogenase (EC 1.1.1.37), encoded by EEC55710_1.
- Acetyl-CoA + H2O + Oxaloacetate => Citrate + CoA + H+ in the cytosol. Citrate synthase (EC 2.3.3.3), encoded by EEC55495_1.
- Citrate <=> Isocitrate in the cytosol. Aconitase (EC 4.2.1.3), encoded by EEC55493_1.
- Isocitrate + NADP+ <=> 2-Oxoglutarate + CO2 + NADPH in the cytosol. Isocitrate dehydrogenase (NADP) (EC 1.1.1.42), encoded by EEC55494_1.
- 2-Oxoglutarate + H+ => CO2 + Succinic semialdehyde in the cytosol. 2 oxoglutarate decarboxylase (EC 4.1.1.71), encoded by EEC53007_1.
- FADH2 + Fumarate => FAD + Succinate in the cytosol. Succinate dehydrogenase (EC 1.3.5.1), encoded by EEC55497_1.